28026.0 (lanl/friendlyNets): Reactions with no subsystem (part 1 of 2)
Organism: Bifidobacterium pseudocatenulatum
182 reactions and 162 genes.

reaction | equation | compartment | EC | gene rule | PMID
rxn05250_c0: FACOAL160(ISO) | CoA + fa6 + ATP -> AMP + fa6coa + PPi | cytosol | 6.2.1.3 | QTL80913.1 or QTL81397.1 or QTL82307.1 or QTL82405.1 | -
rxn13783_c0: DNA replication | -> DNA replication | cytosol | - | QTL80963.1 or QTL82409.1 or (QTL81738.1 and QTL81601.1 and (QTL82019.1 or QTL81455.1 or QTL82512.1 or QTL80961.1) and QTL81210.1 and QTL81152.1 and QTL82444.1 and QTL82108.1 and QTL82422.1 and QTL81605.1 and QTL81602.1 and QTL81739.1 and QTL81719.1) or QTL82057.1 | -
bio1: biomass | 0.00719528 Siroheme + 0.00719528 Calomide + 0.0251172 Phosphatidylglycerol dioctadecanoyl + 0.00309563 Stearoyllipoteichoic acid (n=24), linked, unsubstituted + 0.00719528 Sulfate + 0.00309563 Stearoyllipoteichoic acid (n=24), linked, glucose substituted + 0.0251172 phosphatidylethanolamine dioctadecanoyl + 0.00719528 Heme + 0.00719528 Putrescine + 0.0251172 Stearoylcardiolipin (B. subtilis) + 0.00719528 Spermidine + 0.00309563 Stearoyllipoteichoic acid (n=24), linked, N-acetyl-D-glucosamine + 0.00309563 tcam + 0.00719528 Ca2+ + 0.00719528 GSH + 0.00309563 Stearoyllipoteichoic acid (n=24), linked, D-alanine substituted + 0.00719528 2-Demethylmenaquinone 8 + 0.0116907 dGTP + 0.00719528 S-Adenosyl-L-methionine + 0.409331 Glycine + 0.176189 L-Phenylalanine + RNA transcription + Protein biosynthesis + 0.161028 L-Proline + 0.00719528 Mn2+ + 0.00719528 Tetrahydrofolate + 0.00719528 FAD + 0.0544956 L-Tryptophan + 0.0151845 TTP + 0.0424026 GTP + 0.00309563 glycerol teichoic acid (n=45), linked, unsubstituted + 0.11104 L-Tyrosine + 0.186842 L-Threonine + 0.267561 L-Alanine + 0.0261242 CTP + 0.261005 L-Glutamine + 41.2914 ATP + 0.00719528 NADP + 0.056954 L-Cysteine + 0.00719528 Fe2+ + 0.00719528 BIOT + 0.193398 L-Arginine + 0.34746 L-Leucine + 0.00719528 UDP-N-acetylglucosamine + 0.00719528 CoA + 0.00719528 ACP + 0.148326 L-Aspartate + 0.00719528 TPP + 0.00309563 glycerol teichoic acid (n=45), linked, D-ala substituted + 0.00719528 Mg + 0.00309563 Bactoprenyl diphosphate + 0.00719528 NAD + DNA replication + 0.261005 L-Glutamate + 0.00309563 Peptidoglycan polymer (n subunits) + 0.0151845 dATP + 0.00719528 FMN + 0.00719528 K+ + 0.216753 L-Serine + 0.00719528 Zn2+ + 0.00719528 Menaquinone 8 + 0.307716 L-Valine + 0.148326 L-Asparagine + 41.257 H+ + 0.0819482 L-Histidine + 0.113498 L-Methionine + 0.00719528 Cl- + 0.0116907 dCTP + 0.00719528 Riboflavin + 0.270429 L-Isoleucine + 0.0282247 UTP + 0.00719528 5-Methyltetrahydrofolate + 0.00719528 fe3 + 0.323695 L-Lysine + 0.00719528 10-Formyltetrahydrofolate + 0.00309563 glycerol teichoic acid (n=45), linked, glucose substituted + 0.00719528 Ubiquinone-8 + 0.00719528 Co2+ + 0.00719528 Cu2+ + 0.00719528 Pyridoxal phosphate -> 0.00719528 Cobinamide + 0.00719528 Dimethylbenzimidazole + Biomass + 41.2498 Phosphate + 0.00719528 apo-ACP + 41.257 ADP + 0.0123825 Peptidoglycan polymer (n-1 subunits) + 45.354 H2O + 0.184897 PPi | cytosol | - | - | -
rxn10195_c0: Teichoic acid (glucose substituted) export | Prenol-45n teichoic acid-glucose substituted + Peptidoglycan polymer (n-1 subunits) <-> glycerol teichoic acid (n=45), linked, glucose substituted + H+ + Undecaprenylphosphate | cytosol | 3.6.3.40 | QTL81126.1 or QTL81471.1 | -
rxn10194_c0: Teichoic acid (unsubstituted) export | Prenol-45n teichoic acid + Peptidoglycan polymer (n-1 subunits) <-> glycerol teichoic acid (n=45), linked, unsubstituted + H+ + Undecaprenylphosphate | cytosol | 3.6.3.40 | QTL81126.1 or QTL81471.1 | -
rxn10196_c0: Teichoic acid (D-alanine substituted) export | Prenol-45n teichoic acid-alanine substituted + Peptidoglycan polymer (n-1 subunits) <-> glycerol teichoic acid (n=45), linked, D-ala substituted + H+ + Undecaprenylphosphate | cytosol | 3.6.3.40 | QTL81126.1 or QTL81471.1 | -
rxn10199_c0: Peptidoglycan subunit synthesis | Undecaprenyl-diphospho-N-acetylmuramoyl--N-acetylglucosamine-L-ala-D-glu-meso-2-6-diaminopimeloyl-D-ala-D-ala + Peptidoglycan polymer (n-1 subunits) <-> Bactoprenyl diphosphate + Peptidoglycan polymer (n subunits) | cytosol | - | QTL81333.1 or QTL81735.1 | -
rxn12637_c0: aminopeptidase | gly-asp-L + H2O <-> Glycine + L-Aspartate | cytosol | 3.4.13.18 | QTL81253.1 or QTL81253.1 or QTL81307.1 or QTL82021.1 | -
rxn12846_c0: Gly-Phe aminopeptidase | Gly-Phe + H2O <-> L-Phenylalanine + Glycine | cytosol | 3.4.11.2 | QTL81253.1 or QTL81253.1 or QTL81307.1 or QTL82021.1 | -
rxn12641_c0: aminopeptidase | H2O + L-alanylglycine <-> L-Alanine + Glycine | cytosol | 3.4.13.18 | QTL81253.1 or QTL81253.1 or QTL81307.1 or QTL82021.1 | -
rxn12847_c0: Gly-Try aminopeptidase | Gly-Tyr + H2O <-> Glycine + L-Tyrosine | cytosol | 3.4.11.2 | QTL81253.1 or QTL81253.1 or QTL81307.1 or QTL82021.1 | -
rxn12646_c0: aminopeptidase | Gly-Gln + H2O <-> Glycine + L-Glutamine | cytosol | 3.4.13.18 | QTL81253.1 or QTL81253.1 or QTL81307.1 or QTL82021.1 | -
rxn12844_c0: Gly-Cys aminopeptidase | Gly-Cys + H2O <-> Glycine + L-Cysteine | cytosol | 3.4.11.2 | QTL81253.1 or QTL81253.1 or QTL81307.1 or QTL82021.1 | -
rxn12634_c0: methionyl aminopeptidase | gly-glu-L + H2O <-> L-Glutamate + Glycine | cytosol | - | QTL81253.1 or QTL81253.1 or QTL81307.1 or QTL82021.1 | -
rxn01210_c0: 10-Formyltetrahydrofolate:L-glutamate ligase (ADP-forming) | 10-Formyltetrahydrofolate + ATP + L-Glutamate -> Phosphate + 10-Formyl-THF-L-glutamate + ADP + H+ | cytosol | 6.3.2.12, 6.3.2.17 | QTL82562.1 and QTL82562.1 | -
rxn12640_c0: methionyl aminopeptidase | H2O + ala-L-glu-L <-> L-Glutamate + L-Alanine | cytosol | - | QTL81253.1 or QTL81253.1 or QTL81307.1 or QTL82021.1 | -
rxn12644_c0: methionyl aminopeptidase | H2O + ala-L-Thr-L <-> L-Threonine + L-Alanine | cytosol | - | QTL81253.1 or QTL81253.1 or QTL81307.1 or QTL82021.1 | -
rxn12639_c0: aminopeptidase | Ala-Gln + H2O <-> L-Alanine + L-Glutamine | cytosol | 3.4.13.18 | QTL81253.1 or QTL81253.1 or QTL81307.1 or QTL82021.1 | -
rxn12633_c0: aminopeptidase | H2O + ala-L-asp-L <-> L-Alanine + L-Aspartate | cytosol | 3.4.13.18 | QTL81253.1 or QTL81253.1 or QTL81307.1 or QTL82021.1 | -
rxn12642_c0: aminopeptidase | Ala-His + H2O <-> L-Alanine + L-Histidine | cytosol | 3.4.13.18 | QTL81253.1 or QTL81253.1 or QTL81307.1 or QTL82021.1 | -
rxn12636_c0: methionyl aminopeptidase | met-L-ala-L + H2O + H+ <-> L-Alanine + L-Methionine | cytosol | - | QTL81253.1 or QTL81253.1 or QTL81307.1 or QTL82021.1 | -
rxn12635_c0: aminopeptidase | H2O + Gly-Met <-> Glycine + L-Methionine | cytosol | 3.4.13.18 | QTL81253.1 or QTL81253.1 or QTL81307.1 or QTL82021.1 | -
rxn12845_c0: Gly-Leu aminopeptidase | Gly-Leu + H2O <-> Glycine + L-Leucine | cytosol | 3.4.11.2 | QTL81253.1 or QTL81253.1 or QTL81307.1 or QTL82021.1 | -
rxn12645_c0: methionyl aminopeptidase | H2O + gly-asn-L <-> Glycine + L-Asparagine | cytosol | - | QTL81253.1 or QTL81253.1 or QTL81307.1 or QTL82021.1 | -
rxn08807_c0: Lysophospholipase L1 (2-acylglycerophosphoethanolamine, n-C16:1) (periplasm) | 1-Acyl-sn-glycero-3-phosphoethanolamine hexadec-9-enoyl + H2O <-> Glycerophosphoethanolamine + hexadecenoate + H+ | cytosol | 3.1.1.5 | QTL81635.1 | -
rxn08838_c0: Lysophospholipase L2 (2-acylglycerophosphoethanolamine, n-C12:0) | 2-Acyl-sn-glycero-3-phosphoethanolamine dodecanoyl + H2O <-> H+ + Glycerophosphoethanolamine + ddca | cytosol | 3.1.1.5 | QTL81635.1 | -
rxn08809_c0: Lysophospholipase L1 (2-acylglycerophosphoethanolamine, n-C18:1) (periplasm) | L-2-Lysophosphatidylethanolamine + H2O <-> H+ + Glycerophosphoethanolamine + octadecenoate | cytosol | 3.1.1.5 | QTL81635.1 | -
rxn08841_c0: Lysophospholipase L2 (2-acylglycerophosphoethanolamine, n-C16:0) | 2-Acyl-sn-glycero-3-phosphoethanolamine (n-C16:0) + H2O <-> Palmitate + H+ + Glycerophosphoethanolamine | cytosol | 3.1.1.5 | QTL81635.1 | -
rxn08799_c0: Lysophospholipase L1 (2-acylglycerophosphotidate, n-C16:0) (periplasm) | 1-hexadecanoyl-sn-glycerol 3-phosphate + H2O <-> 2 H+ + Glycerol-3-phosphate + Palmitate | cytosol | 3.1.1.5 | QTL81635.1 | -
rxn10262_c0: isopentadecanoyl-CDPdiacylglycerol:sn-glycerol-3-phosphate 3-phosphatidyltransferase | Glycerol-3-phosphate + CDP-1,2-diisopentadecanoylglycerol <-> Diisopentadecanoylphosphatidylglycerophosphate + CMP | cytosol | 2.7.8.5 | QTL81118.1 | -
rxn08817_c0: Lysophospholipase L2 (2-acylglycerophosphotidate, n-C12:0) | 2-dodecanoyl-sn-glycerol 3-phosphate + H2O <-> ddca + 2 H+ + Glycerol-3-phosphate | cytosol | 3.1.1.5 | QTL81635.1 | -
rxn08796_c0: Lysophospholipase L1 (2-acylglycerophosphotidate, n-C12:0) (periplasm) | 1-dodecanoyl-sn-glycerol 3-phosphate + H2O <-> H+ + Glycerol-3-phosphate + ddca | cytosol | 3.1.1.5 | QTL81635.1 | -
rxn08823_c0: Lysophospholipase L2 (2-acylglycerophosphotidate, n-C18:1) | 2-octadec-11-enoyl-sn-glycerol 3-phosphate + H2O <-> octadecenoate + 2 H+ + Glycerol-3-phosphate | cytosol | 3.1.1.5 | QTL81635.1 | -
rxn08802_c0: Lysophospholipase L1 (2-acylglycerophosphotidate, n-C18:1) (periplasm) | 1-octadec-11-enoyl-sn-glycerol 3-phosphate + H2O <-> 2 H+ + Glycerol-3-phosphate + octadecenoate | cytosol | 3.1.1.5 | QTL81635.1 | -
rxn10263_c0: anteisopentadecanoyl-CDPdiacylglycerol:sn-glycerol-3-phosphate 3-phosphatidyltransferase | CDP-1,2-dianteisopentadecanoylglycerol + Glycerol-3-phosphate <-> Dianteisopentadecanoylphosphatidylglycerophosphate + CMP | cytosol | 2.7.8.5 | QTL81118.1 | -
rxn09111_c0: Phosphatidylglycerol synthase (n-C16:0) | CDP-1,2-dihexadecanoylglycerol + Glycerol-3-phosphate <-> Phosphatidylglycerophosphate dihexadecanoyl + CMP | cytosol | 2.7.8.5 | QTL81118.1 | -
rxn09114_c0: Phosphatidylglycerol synthase (n-C18:1) | CDP-1,2-dioctadec-11-enoylglycerol + Glycerol-3-phosphate <-> Phosphatidylglycerophosphate dioctadec-11-enoyl + CMP | cytosol | 2.7.8.5 | QTL81118.1 | -
rxn08822_c0: Lysophospholipase L2 (2-acylglycerophosphotidate, n-C18:0) | 2-octadecanoyl-sn-glycerol 3-phosphate + H2O <-> ocdca + 2 H+ + Glycerol-3-phosphate | cytosol | 3.1.1.5 | QTL81635.1 | -
rxn08801_c0: Lysophospholipase L1 (2-acylglycerophosphotidate, n-C18:0) (periplasm) | 1-octadecanoyl-sn-glycerol 3-phosphate + H2O <-> H+ + Glycerol-3-phosphate + ocdca | cytosol | 3.1.1.5 | QTL81635.1 | -
rxn10264_c0: isohexadecanoyl-CDPdiacylglycerol:sn-glycerol-3-phosphate 3-phosphatidyltransferase | Glycerol-3-phosphate + CDP-1,2-diisohexadecanoylglycerol <-> Diisohexadecanoylphosphatidylglycerophosphate + CMP | cytosol | 2.7.8.5 | QTL81118.1 | -
rxn08821_c0: Lysophospholipase L2 (2-acylglycerophosphotidate, n-C16:1) | 2-hexadec-9-enoyl-sn-glycerol 3-phosphate + H2O <-> 2 H+ + Glycerol-3-phosphate + hexadecenoate | cytosol | 3.1.1.5 | QTL81635.1 | -
rxn09113_c0: Phosphatidylglycerol synthase (n-C18:0) | Glycerol-3-phosphate + CDP-1,2-dioctadecanoylglycerol <-> Phosphatidylglycerophosphate dioctadecanoyl + CMP | cytosol | 2.7.8.5 | QTL81118.1 | -
rxn09106_c0: phosphatidylglycerol phosphate phosphatase (n-C18:0) | H2O + Phosphatidylglycerophosphate dioctadecanoyl -> Phosphate + H+ + Phosphatidylglycerol dioctadecanoyl | cytosol | 3.1.3.27 | - | -
rxn10336_c0: stearoyl-cardiolipin synthase | 2 Phosphatidylglycerol dioctadecanoyl -> Glycerol + Stearoylcardiolipin (B. subtilis) | cytosol | - | - | -
rxn08820_c0: Lysophospholipase L2 (2-acylglycerophosphotidate, n-C16:0) | 2-hexadecanoyl-sn-glycerol 3-phosphate + H2O <-> 2 H+ + Glycerol-3-phosphate + Palmitate | cytosol | 3.1.1.5 | QTL81635.1 | -
rxn09110_c0: Phosphatidylglycerol synthase (n-C14:1) | Glycerol-3-phosphate + CDP-1,2-ditetradec-7-enoylglycerol <-> Phosphatidylglycerophosphate ditetradec-7-enoyl + CMP | cytosol | 2.7.8.5 | QTL81118.1 | -
rxn08818_c0: Lysophospholipase L2 (2-acylglycerophosphotidate, n-C14:0) | 2-tetradecanoyl-sn-glycerol 3-phosphate + H2O <-> 2 H+ + Glycerol-3-phosphate + Myristic acid | cytosol | 3.1.1.5 | QTL81635.1 | -
rxn08668_c0: Glycerophosphodiester phosphodiesterase (Glycerophosphoserine) | Glycerophosphoserine + H2O <-> L-Serine + H+ + Glycerol-3-phosphate | cytosol | 3.1.4.46 | QTL81706.1 | -
rxn00953_c0: L-Serine hydro-lyase (adding homocysteine) | L-Serine + Homocysteine <-> Cystathionine + H2O | cytosol | 4.2.1.22 | QTL82050.1 | -
rxn00950_c0: Cystathionine L-homocysteine-lyase (deaminating) | H2O + Cystathionine -> NH3 + Pyruvate + Homocysteine | cytosol | 4.4.1.8 | QTL81256.1 | -
rxn00460_c0: UTP:pyruvate 2-O-phosphotransferase | UTP + Pyruvate -> UDP + Phosphoenolpyruvate + H+ | cytosol | 2.7.1.40 | QTL82250.1 | -
rxn00411_c0: CTP:pyruvate 2-O-phosphotransferase | Pyruvate + CTP -> Phosphoenolpyruvate + H+ + CDP | cytosol | 2.7.1.40 | QTL82250.1 | -
rxn11274_c0: pyruvate carboxylase | H2O + ATP + CO2 + Pyruvate -> ADP + Phosphate + Oxaloacetate + 2 H+ | cytosol | - | - | -
rxn09210_c0: Phosphatidylserine syntase (n-C18:0) | L-Serine + CDP-1,2-dioctadecanoylglycerol -> CMP + 2 H+ + phosphatidylserine dioctadecanoyl | cytosol | 2.7.8.8 | - | -
rxn09202_c0: Phosphatidylserine decarboxylase (n-C18:0) | phosphatidylserine dioctadecanoyl + 2 H+ -> CO2 + phosphatidylethanolamine dioctadecanoyl | cytosol | 4.1.1.65 | - | -
rxn10260_c0: anteisoheptadecanoyl-CDPdiacylglycerol:sn-glycerol-3-phosphate 3-phosphatidyltransferase | Glycerol-3-phosphate + CDP-1,2-dianteisoheptadecanoylglycerol <-> Dianteisoheptadecanoylphosphatidylglycerophosphate + CMP | cytosol | 2.7.8.5 | QTL81118.1 | -
rxn09109_c0: Phosphatidylglycerol synthase (n-C14:0) | CDP-1,2-ditetradecanoylglycerol + Glycerol-3-phosphate <-> Phosphatidylglycerophosphate ditetradecanoyl + CMP | cytosol | 2.7.8.5 | QTL81118.1 | -
rxn10259_c0: isoheptadecanoyl-CDPdiacylglycerol:sn-glycerol-3-phosphate 3-phosphatidyltransferase | CDP-1,2-diisoheptadecanoylglycerol + Glycerol-3-phosphate <-> Diisoheptadecanoylphosphatidylglycerophosphate + CMP | cytosol | 2.7.8.5 | QTL81118.1 | -
rxn08800_c0: Lysophospholipase L1 (2-acylglycerophosphotidate, n-C16:1) (periplasm) | 1-hexadec-9-enoyl-sn-glycerol 3-phosphate + H2O <-> 2 H+ + Glycerol-3-phosphate + hexadecenoate | cytosol | 3.1.1.5 | QTL81635.1 | -
rxn10261_c0: isotetradecanoyl-CDPdiacylglycerol:sn-glycerol-3-phosphate 3-phosphatidyltransferase | Glycerol-3-phosphate + CDP-1,2-diisotetradecanoylglycerol <-> Diisotetradecanoylphosphatidylglycerophosphate + CMP | cytosol | 2.7.8.5 | QTL81118.1 | -
rxn08797_c0: Lysophospholipase L1 (2-acylglycerophosphotidate, n-C14:0) (periplasm) | H2O + 1-tetradecanoyl-sn-glycerol 3-phosphate <-> H+ + Glycerol-3-phosphate + Myristic acid | cytosol | 3.1.1.5 | QTL81635.1 | -
rxn09108_c0: Phosphatidylglycerol synthase (n-C12:0) | Glycerol-3-phosphate + CDP-1,2-didodecanoylglycerol <-> Phosphatidylglycerophosphate didodecanoyl + CMP | cytosol | 2.7.8.5 | QTL81118.1 | -
rxn09112_c0: Phosphatidylglycerol synthase (n-C16:1) | Glycerol-3-phosphate + CDP-1,2-dihexadec-9-enoylglycerol <-> Phosphatidylglycerophosphate dihexadec-9-enoyl + CMP | cytosol | 2.7.8.5 | QTL81118.1 | -
rxn08839_c0: Lysophospholipase L2 (2-acylglycerophosphoethanolamine, n-C14:0) | 2-Acyl-sn-glycero-3-phosphoethanolamine tetradecanoyl + H2O <-> Myristic acid + H+ + Glycerophosphoethanolamine | cytosol | 3.1.1.5 | QTL81635.1 | -
rxn08844_c0: Lysophospholipase L2 (2-acylglycerophosphoethanolamine, n-C18:1) | 2-Acyl-sn-glycero-3-phosphoethanolamine octadec-11-enoyl + H2O <-> H+ + Glycerophosphoethanolamine + octadecenoate | cytosol | 3.1.1.5 | QTL81635.1 | -
rxn08843_c0: Lysophospholipase L2 (2-acylglycerophosphoethanolamine, n-C18:0) | 2-Acyl-sn-glycero-3-phosphoethanolamine (n-C18:0) + H2O <-> H+ + Glycerophosphoethanolamine + ocdca | cytosol | 3.1.1.5 | QTL81635.1 | -
rxn08804_c0: Lysophospholipase L1 (2-acylglycerophosphoethanolamine, n-C14:0) (periplasm) | 1-Acyl-sn-glycero-3-phosphoethanolamine tetradecanoyl + H2O <-> H+ + Glycerophosphoethanolamine + Myristic acid | cytosol | 3.1.1.5 | QTL81635.1 | -
rxn08803_c0: Lysophospholipase L1 (2-acylglycerophosphoethanolamine, n-C12:0) (periplasm) | 1-Acyl-sn-glycero-3-phosphoethanolamine dodecanoyl + H2O <-> H+ + Glycerophosphoethanolamine + ddca | cytosol | 3.1.1.5 | QTL81635.1 | -
rxn08806_c0: Lysophospholipase L1 (2-acylglycerophosphoethanolamine, n-C16:0) (periplasm) | 1-Acyl-sn-glycero-3-phosphoethanolamine hexadecanoyl + H2O <-> H+ + Palmitate + Glycerophosphoethanolamine | cytosol | 3.1.1.5 | QTL81635.1 | -
rxn08813_c0: Lysophospholipase L1 (2-acylglycerophosphoglycerol, n-C16:0) (periplasm) | 1-Acyl-sn-glycero-3-phosphoglycerol hexadecanoyl + H2O <-> H+ + Palmitate + Glycerophosphoglycerol | cytosol | 3.1.1.5 | QTL81635.1 | -
rxn08848_c0: Lysophospholipase L2 (2-acylglycerophosphoglycerol, n-C16:0) | 2-Acyl-sn-glycero-3-phosphoglycerol hexadecanoyl + H2O <-> H+ + Palmitate + Glycerophosphoglycerol | cytosol | 3.1.1.5 | QTL81635.1 | -
rxn08669_c0: Glycerophosphodiester phosphodiesterase (Glycerophosphoglycerol) | Glycerophosphoglycerol + H2O -> Glycerol + H+ + Glycerol-3-phosphate | cytosol | 3.1.4.46 | QTL81706.1 | -
rxn08814_c0: Lysophospholipase L1 (2-acylglycerophosphoglycerol, n-C16:1) (periplasm) | 1-Acyl-sn-glycero-3-phosphoglycerol hexadec-9-enoyl + H2O <-> H+ + Glycerophosphoglycerol + hexadecenoate | cytosol | 3.1.1.5 | QTL81635.1 | -
rxn08845_c0: Lysophospholipase L2 (2-acylglycerophosphoglycerol, n-C12:0) | 2-Acyl-sn-glycero-3-phosphoglycerol dodecanoyl + H2O <-> H+ + ddca + Glycerophosphoglycerol | cytosol | 3.1.1.5 | QTL81635.1 | -
rxn08810_c0: Lysophospholipase L1 (2-acylglycerophosphoglycerol, n-C12:0) (periplasm) | 1-Acyl-sn-glycero-3-phosphoglycerol dodecanoyl + H2O <-> H+ + ddca + Glycerophosphoglycerol | cytosol | 3.1.1.5 | QTL81635.1 | -
rxn08815_c0: Lysophospholipase L1 (2-acylglycerophosphoglycerol, n-C18:0) (periplasm) | 1-Acyl-sn-glycero-3-phosphoglycerol octadecanoyl + H2O <-> H+ + ocdca + Glycerophosphoglycerol | cytosol | 3.1.1.5 | QTL81635.1 | -
rxn08850_c0: Lysophospholipase L2 (2-acylglycerophosphoglycerol, n-C18:0) | 2-Acyl-sn-glycero-3-phosphoglycerol octadecanoyl + H2O <-> H+ + ocdca + Glycerophosphoglycerol | cytosol | 3.1.1.5 | QTL81635.1 | -
rxn08812_c0: Lysophospholipase L1 (2-acylglycerophosphoglycerol, n-C14:1) (periplasm) | 1-Acyl-sn-glycero-3-phosphoglycerol tetradec-7-enoyl + H2O <-> H+ + Glycerophosphoglycerol + tetradecenoate | cytosol | 3.1.1.5 | QTL81635.1 | -
rxn08846_c0: Lysophospholipase L2 (2-acylglycerophosphoglycerol, n-C14:0) | 2-Acyl-sn-glycero-3-phosphoglycerol tetradecanoyl + H2O <-> H+ + Glycerophosphoglycerol + Myristic acid | cytosol | 3.1.1.5 | QTL81635.1 | -
rxn08851_c0: Lysophospholipase L2 (2-acylglycerophosphoglycerol, n-C18:1) | 2-Acyl-sn-glycero-3-phosphoglycerol octadec-11-enoyl + H2O <-> H+ + Glycerophosphoglycerol + octadecenoate | cytosol | 3.1.1.5 | QTL81635.1 | -
rxn08811_c0: Lysophospholipase L1 (2-acylglycerophosphoglycerol, n-C14:0) (periplasm) | 1-Acyl-sn-glycero-3-phosphoglycerol tetradecanoyl + H2O <-> H+ + Glycerophosphoglycerol + Myristic acid | cytosol | 3.1.1.5 | QTL81635.1 | -
rxn08816_c0: Lysophospholipase L1 (2-acylglycerophosphoglycerol, n-C18:1) (periplasm) | 1-Acyl-sn-glycero-3-phosphoglycerol octadec-11-enoyl + H2O <-> H+ + Glycerophosphoglycerol + octadecenoate | cytosol | 3.1.1.5 | QTL81635.1 | -
rxn08849_c0: Lysophospholipase L2 (2-acylglycerophosphoglycerol, n-C16:1) | 2-Acyl-sn-glycero-3-phosphoglycerol hexadec-9-enoyl + H2O <-> H+ + Glycerophosphoglycerol + hexadecenoate | cytosol | 3.1.1.5 | QTL81635.1 | -